Reactions with no subsystem in an organism or community that the file does not name (part 3 of 3)
Subsystem of Methylocella (SergioBordel/ModelsMethanotrophs), a genome-scale metabolic model of an organism or community that the file does not name. It holds 409 reactions and 248 genes.

reaction | equation | compartment | EC | gene rule | PMID
rxn05247_c0: FACOAL140(ISO) | ATP + CoA + fa1 → PPi + AMP + fa1coa | cytosol_0 | 6.2.1.3 | - | -
rxn08087_c0: 1-hexadec-7-enoyl-sn-glycerol 3-phosphate O-acyltransferase (n-C16:1) | H+ + Hexadecenoyl-ACP + 1-hexadec-9-enoyl-sn-glycerol 3-phosphate → ACP + 1,2-dihexadec-9-enoyl-sn-glycerol 3-phosphate | cytosol_0 | 2.3.1.51 | - | -
rxn08310_c0: CDP-diacylglycerol synthetase (n-C16:1) | CTP + 1,2-dihexadec-9-enoyl-sn-glycerol 3-phosphate ⇌ PPi + H+ + CDP-1,2-dihexadec-9-enoylglycerol | cytosol_0 | 2.7.7.41 | 6666666_._455589_._peg_._4421 | -
rxn08203_c0: CDP-Diacylglycerol pyrophostatase (n-C16:1) | H2O + CDP-1,2-dihexadec-9-enoylglycerol → CMP + H+ + 1,2-dihexadec-9-enoyl-sn-glycerol 3-phosphate | cytosol_0 | 3.6.1.26 | - | -
rxn09209_c0: Phosphatidylserine syntase (n-C16:1) | L-Serine + CDP-1,2-dihexadec-9-enoylglycerol → CMP + 2 H+ + phosphatidylserine dihexadec-9-enoyl | cytosol_0 | 2.7.8.8 | 6666666_._455589_._peg_._876 | -
rxn09201_c0: Phosphatidylserine decarboxylase (n-C16:1) | 2 H+ + phosphatidylserine dihexadec-9-enoyl ⇌ CO2 + phosphatidylethanolamine dihexadec-9enoyl | cytosol_0 | 4.1.1.65 | 6666666_._455589_._peg_._157 | -
rxn12206_c0: malonate carboxy lyase biotin independentbiotin dependent | H+ + Malonate → CO2 + Acetate | cytosol_0 | 4.1.1.88, 4.1.1.89 | - | -
rxn08655_c0: Glycolate oxidase | Glycolate + Ubiquinone-8 → Glyoxalate + Ubiquinol-8 | cytosol_0 | - | 6666666_._455589_._peg_._2952 or 6666666_._455589_._peg_._2951 or 6666666_._455589_._peg_._1967 | -
rxn05734_c0: aldehyde dehydrogenase (glyoxylate, NAD) | H2O + NAD + Glyoxalate ⇌ NADH + 2 H+ + Oxalate | cytosol_0 | - | 6666666_._455589_._peg_._4474 or 6666666_._455589_._peg_._2720 | -
rxn11932_c0: Nitrous-oxide:(acceptor) oxidoreductase (NO-forming) | Quinol + 2 NO ⇌ H2O + Chinone + Nitrous oxide | cytosol_0 | 1.7.99.7 | - | -
rxn05445_c0: 4-methyl-trans-pent-2-enoyl-ACP:NAD+ oxidoreductase (A-specific) | NADH + H+ + 4-methyl-trans-pent-2-enoyl-ACP → NAD + 4-methyl-pentanoyl-ACP | cytosol_0 | 1.3.1.0 | 6666666_._455589_._peg_._1167 or 6666666_._455589_._peg_._2563 or 6666666_._455589_._peg_._3442 or 6666666_._455589_._peg_._3135 | -
rxn05449_c0: 12-methyl-trans-tridec-2-enoyl-ACP:NAD+ oxidoreductase (A-specific) | NADH + H+ + 12-methyl-trans-tridec-2-enoyl-ACP → NAD + 12-methyl-tridecanoyl-ACP | cytosol_0 | 1.3.1.0 | 6666666_._455589_._peg_._1167 or 6666666_._455589_._peg_._3442 or 6666666_._455589_._peg_._2563 or 6666666_._455589_._peg_._3135 | -
rxn06870_c0: [Protein]-L-serine epimerase | Protein serine ⇌ [Protein]-D-serine | cytosol_0 | 5.1.1.16 | - | -
rxn03236_c0: 4a-hydroxytetrahydrobiopterin hydro-lyase | 4a-Hydroxytetrahydrobiopterin ⇌ H2O + Dihydrobiopterin | cytosol_0 | 4.2.1.96 | 6666666_._455589_._peg_._2794 | -
rxn05252_c0: FACOAL170(ISO) | ATP + CoA + fa11 → PPi + AMP + fa11coa | cytosol_0 | 6.2.1.3 | 6666666_._455589_._peg_._3967 or 6666666_._455589_._peg_._355 | -
rxn02362_c0: cyclic 2,3-diphosphoglycerate synthase | ATP + DPG ⇌ ADP + Phosphate + H+ + cDPG | cytosol_0 | 4.6.1.- | - | -
rxn08808_c0: Lysophospholipase L1 (2-acylglycerophosphoethanolamine, n-C18:0) (periplasm) | H2O + H+ + L-2-Lysophosphatidylethanolamine → Glycerophosphoethanolamine + ocdca | cytosol_0 | 3.1.1.5 | - | -
rxn00558_c0: D glucose 6 phosphate aldose ketose isomerase | D-glucose-6-phosphate ⇌ D-fructose-6-phosphate | cytosol_0 | 5.3.1.9 | 6666666_._455589_._peg_._2161 | -
rxn00559_c0: D mannose 6 phosphate aldose ketose isomerase | D-mannose-6-phosphate ⇌ D-fructose-6-phosphate | cytosol_0 | 5.3.1.8 | 6666666_._455589_._peg_._1854 | -
rxn03002_c0: S-Methyl-3-phospho-1-thio-D-glycerate phosphohydrolase | H2O + S-Methyl-3-phospho-1-thio-D-glycerate ⇌ Phosphate + H+ + S-Methyl-1-thio-D-glycerate | cytosol_0 | 3.1.3.14 | 6666666_._455589_._peg_._133 | -
rxn02391_c0: Lysolecithin 2,3-acylmutase | 3-Lysolecithin ⇌ 2-Lysolecithin | cytosol_0 | 5.4.1.1 | 6666666_._455589_._peg_._3249 or 6666666_._455589_._peg_._895 | -
rxn05249_c0: FACOAL150(ISO) | ATP + CoA + fa3 → PPi + AMP + fa3coa | cytosol_0 | 6.2.1.3 | - | -
rxn10223_c0: isopentadecanoyl-phosphatidate cytidylyltransferase | CTP + 1,2-diisopentadecanoyl-sn-glycerol 3-phosphate ⇌ PPi + H+ + CDP-1,2-diisopentadecanoylglycerol | cytosol_0 | 2.7.7.41 | 6666666_._455589_._peg_._4421 | -
rxn10229_c0: isopentadecanoyl-CDPdiacylglycerol-serine O-phosphatidyltransferase | L-Serine + CDP-1,2-diisopentadecanoylglycerol → CMP + 2 H+ + Diisopentadecanoylphosphatidylserine | cytosol_0 | 2.7.8.8 | - | -
rxn10235_c0: isopentadecanoyl-phosphatidylserine decarboxylase | 2 H+ + Diisopentadecanoylphosphatidylserine ⇌ CO2 + Diisopentadecanoylphosphatidylethanolamine | cytosol_0 | 4.1.1.65 | 6666666_._455589_._peg_._157 | -
rxn07056_c0: rxn07056 | H2O + Amide ⇌ NH3 + Carboxylic acid | cytosol_0 | 3.5.1.1, 3.5.1.12, 3.5.1.19 | 6666666_._455589_._peg_._1181 or 6666666_._455589_._peg_._1518 or 6666666_._455589_._peg_._976 or 6666666_._455589_._peg_._4107 | -
rxn01241_c0: Dihydrolipoamide:NAD+ oxidoreductase | NAD + Dihydrolipoamide ⇌ NADH + H+ + Lipoamide | cytosol_0 | 1.8.1.4 | 6666666_._455589_._peg_._599 | -
rxn11938_c0: Formylmethanofuran:(NAD) oxidoreductase | H2O + NAD + Formylmethanofuran → NADH + CO2 + Methanofuran | cytosol_0 | 1.2.99.5 | - | -
rxn00794_c0: Biotin-amide amidohydrolase | H2O + Biotin amide ⇌ NH3 + BIOT | cytosol_0 | 3.5.1.12 | - | -
rxn06734_c0: Biotin:apo-[propionyl-CoA:carbon-dioxide ligase (ADP-forming)] | ATP + BIOT + Apo-[propionyl-CoA-carboxylase (ATP-hydrolysing)] ⇌ PPi + AMP + H+ + Holo-[propionyl-CoA-carboxylase (ATP-hydrolysing)] | cytosol_0 | 6.3.4.10 | 6666666_._455589_._peg_._4368 | -
rxn05447_c0: 8-methyl-trans-non-2-enoyl-ACP:NAD+ oxidoreductase (A-specific) | NADH + H+ + 8-methyl-trans-non-2-enoyl-ACP → NAD + 8-methyl-nonanoyl-ACP | cytosol_0 | 1.3.1.0 | 6666666_._455589_._peg_._1167 or 6666666_._455589_._peg_._2563 or 6666666_._455589_._peg_._3442 or 6666666_._455589_._peg_._3135 | -
rxn03409_c0: Undecaprenyl-diphospho-N-acetylmuramoyl-(N-acetylglucosamine)- | ATP + NH3 + Undecaprenyl-diphospho-N-acetylmuramoyl--N-acetylglucosamine-L-ala-D-glu-meso-2-6-diaminopimeloyl-D-ala-D-ala → ADP + Phosphate + H+ + Undecaprenyl-diphospho-N-acetylmuramoyl-(N-acetylglucosamine)-L-alanyl-D-glutaminyl-meso-2,6-diaminopimeloyl-D-alanyl-D-alanine | cytosol_0 | 6.3.1.2 | - | -
rxn10052_c0: adenylate kinase (Inorganic triphosphate) | AMP + Triphosphate ⇌ ADP + PPi | cytosol_0 | - | 6666666_._455589_._peg_._640 | -
rxn04133_c0: rxn04133 | H2O + 5-Hydroxyisourate → CO2 + H+ + Allantoin | cytosol_0 | - | - | -
rxn09296_c0: hydrogen peroxide reductase (thioredoxin) | H2O2 + trdrd → 2 H2O + trdox | cytosol_0 | 1.11.1.- | 6666666_._455589_._peg_._1639 | -
rxn05464_c0: trans-Octodec-2-enoyl-ACP:NAD+ oxidoreductase (A-specific) | NADH + H+ + trans-Octodec-2-enoyl-ACP → NAD + Octodecanoyl-ACP | cytosol_0 | 1.3.1.0 | 6666666_._455589_._peg_._3135 or 6666666_._455589_._peg_._2563 or 6666666_._455589_._peg_._3442 or 6666666_._455589_._peg_._1167 | -
rxn06517_c0: S-Alkyl-L-cysteine S-oxide alkyl-sulfenate-lyase | S-Alkyl-L-cysteine S-oxide ⇌ Dehydroalanine + Alkyl sulfenate | cytosol_0 | 4.4.1.4 | 6666666_._455589_._peg_._1980 | -
rxn02406_c0: 3-Hydroxy-2-methylpropanoyl-CoA hydrolase | H2O + 3-Hydroxyisobutyryl-CoA ⇌ CoA + 2 H+ + 3-Hydroxyisobutyrate | cytosol_0 | 3.1.2.4 | 6666666_._455589_._peg_._1052 | -
rxn01480_c0: 3-Hydroxy-2-methylpropanoate:NAD+ oxidoreductase | NAD + 3-Hydroxyisobutyrate ⇌ NADH + H+ + 3-Oxo-2-methylpropanoate | cytosol_0 | 1.1.1.31 | 6666666_._455589_._peg_._1623 | -
rxn11663_c0: 4-(phosphonooxy)threonine:NAD oxidoreductase | NAD + 4-(Phosphonooxy)-threonine ⇌ NADH + CO2 + 3-Amino-2-oxopropyl phosphate | cytosol_0 | 1.1.1.262 | 6666666_._455589_._peg_._2586 | -
rxn03891_c0: trans-hexaprenyltranstransferase | Isopentenyldiphosphate + all-trans-Hexaprenyl diphosphate → PPi + H+ + all-trans-Heptaprenyl diphosphate | cytosol_0 | 2.5.1.-, 2.5.1.30 | - | -
rxn12008_c0: rxn12008 | Isopentenyldiphosphate + all-trans-Heptaprenyl diphosphate → PPi + H+ + Farnesylfarnesylgeraniol | cytosol_0 | 2.5.1.- | - | -
rxn08708_c0: LPS heptose kinase I (LPS core synthesis) | ATP + heptosyl-heptosyl-kdo2-lipidA → ADP + 4 H+ + phospho-heptosyl-heptosyl-kdo2-lipidA | cytosol_0 | - | - | -
rxn08712_c0: heptosyltransferase III (LPS core synthesis) | ADP-L-glycero-D-manno-heptose + phospho-heptosyl-heptosyl-kdo2-lipidA → ADP + heptosyl-phospho-heptosyl-heptosyl-kdo2-lipidA | cytosol_0 | - | - | -
rxn08709_c0: LPS heptose kinase II (LPS core synthesis) | ATP + heptosyl-phospho-heptosyl-heptosyl-kdo2-lipidA → ADP + H+ + phospho-heptosyl-phospho-heptosyl-heptosyl-kdo2-lipidA | cytosol_0 | - | - | -
rxn08954_c0: 3-deoxy-D-manno-octulosonic acid transferase III (LPS core biosynthesis) | CMP-KDO + phospho-heptosyl-phospho-heptosyl-heptosyl-kdo2-lipidA → CMP + H+ + kdo-phospho-heptosyl-phospho-heptosyl-heptosyl-kdo2-lipidA | cytosol_0 | - | - | -
rxn09225_c0: rhamnosyltransferase I (LPS core biosynthesis) | 4 H+ + dTDP-rhamnose + kdo-phospho-heptosyl-phospho-heptosyl-heptosyl-kdo2-lipidA → dTDP + inner core oligosaccharide lipid A | cytosol_0 | - | - | -
rxn08618_c0: glucosyltransferase I (LPS core synthesis) | UDP-glucose + inner core oligosaccharide lipid A → UDP + 4 H+ + glucosyl-inner core oligosaccharide lipid A | cytosol_0 | - | - | -
rxn08583_c0: galactosyltransferase I (LPS core synthesis) | UDP-glucose + glucosyl-inner core oligosaccharide lipid A → UDP + galactosyl-glucosyl-inner core oligosaccharide lipid A | cytosol_0 | - | - | -
rxn08619_c0: glucosyltransferase II (LPS core synthesis) | UDP-glucose + galactosyl-glucosyl-inner core oligosaccharide lipid A → UDP + glucosyl-galactosyl-glucosyl-inner core oligosaccharide lipid A | cytosol_0 | - | - | -
rxn08620_c0: glucosyltransferase III (LPS core synthesis) | UDP-glucose + glucosyl-galactosyl-glucosyl-inner core oligosaccharide lipid A → UDP + glucosyl-glucosyl-galactosyl-glucosyl-inner core oligosaccharide lipid A | cytosol_0 | - | - | -
rxn08713_c0: heptosyltransferase IV (LPS core synthesis) | ADP-L-glycero-D-manno-heptose + glucosyl-glucosyl-galactosyl-glucosyl-inner core oligosaccharide lipid A → ADP + core oligosaccharide lipid A | cytosol_0 | - | - | -
rxn54995_c0: Chorismate mutase I | Chorismate → Prephenate | cytosol_0 | - | 6666666_._455589_._peg_._1399 | -
rxn05761_c0 | H2O + Myristoyl-ACP → Myristic acid + ACP | cytosol_0 | - | - | -
malateligase | ATP + CoA + L-Malate → ADP + Phosphate + Malyl-CoA | cytosol_0 | - | - | -
PHBsyn: PHB synthase | (S)-3-Hydroxybutyryl-CoA → Polyhydroxybutyrate + CoA | cytosol_0 | - | - | -
PHVsyn: PHV synthase | (S)-3-hydroxyvaleryl-CoA → PHV + CoA | cytosol_0 | - | - | -
rxn00877_c0: 2-Methylpropanoyl-CoA CoA-carbonylmutase | Isobutyryl-CoA ⇌ Butyryl-CoA | cytosol_0 | 5.4.99.13 | 6666666_._455589_._peg_._3744 | -
rxn03463_c0: rxn03463 | CMP-N-acetylneuraminate + GT1a ⇌ CMP + H+ + GQ1 | cytosol_0 | 2.4.99.8 | 6666666_._455589_._peg_._945 | -
rxn03465_c0: Acylneuraminyl hydrolase | Neu5Ac + GT1b ⇌ H2O + GQ1 | cytosol_0 | 3.2.1.18 | - | -
rxn01604_c0: Formate:dihydrofolate ligase (ADP-forming) | ATP + Formate + Dihydrofolate ⇌ ADP + Phosphate + 10-Formyldihydrofolate | cytosol_0 | 6.3.4.17 | 6666666_._455589_._peg_._317 | -
rxn03185_c0: rxn03185 | CMP-N-acetylneuraminate + GD1a ⇌ CMP + H+ + GT1b | cytosol_0 | 2.4.99.8 | 6666666_._455589_._peg_._945 | -
rxn02584_c0: N-Methylhexanamide amidohydrolase | H2O + N-Methylhexanamide ⇌ Methanamine + Hexanoate | cytosol_0 | 3.5.1.39 | 6666666_._455589_._peg_._602 | -
rxn01904_c0: Styrene-oxide isomerase | Styrene oxide ⇌ alpha-Tolualdehyde | cytosol_0 | 5.3.99.7 | 6666666_._455589_._peg_._3772 | -
rxn06750_c0: rxn06750 | CMP-N-acetylneuraminate + GM2 ⇌ CMP + H+ + GD2 | cytosol_0 | 2.4.99.8 | 6666666_._455589_._peg_._945 | -
rxn06728_c0: CMP N acetylneuraminate alpha N acetylneuraminyl 2 3 beta D galactoside alpha 2 8 N acetylneuraminyltransferase | CMP-N-acetylneuraminate + alpha-N-Acetylneuraminyl-2,3-beta-D-galactosyl-R ⇌ CMP + H+ + alpha-N-Acetylneuraminyl-2,8-alpha-N-acetylneuraminyl-2,3-beta-D- galactosyl-R | cytosol_0 | 2.4.99.8 | 6666666_._455589_._peg_._945 | -
rxn06759_c0: rxn06759 | CMP-N-acetylneuraminate + GM1 ⇌ CMP + H+ + GD1b | cytosol_0 | 2.4.99.8 | 6666666_._455589_._peg_._945 | -
PHBdepolymerase | H2O → (R)-3-Hydroxybutanoate | cytosol_0 | - | - | - Closed in the default model.
valerate6.2.1.1: Valeryl-CoA synthesis | ATP + CoA + valerate → ADP + Phosphate + Valeryl-CoA | cytosol_0 | - | - | -
valerate1.3.99 | FAD + H+ + Valeryl-CoA → FADH2 + trans-pent-2-enoyl-CoA | cytosol_0 | - | - | -
ATP | H2O + ATP → ADP + Phosphate + H+ | cytosol_0 | - | - | -
NADH | NADH + 0.5 O2 + H+ → H2O + NAD | cytosol_0 | - | - | -
NADPH | NADPH + 0.5 O2 + H+ → H2O + NADP | cytosol_0 | - | - | -
rxn5.1.99.1_c0 | Ethylmalonyl-CoA → Methylsuccinyl-CoA | several | - | - | -
rxn5.4.99.2_c0 | D-methylmalonyl-CoA → Succinyl-CoA | cytosol_0 | - | 6666666_._455589_._peg_._4367 or 6666666_._455589_._peg_._4366 | -
rxn08521_c0: reduced riboflavin NAD plus oxidoreductase | NADH + 2 H+ + Riboflavin ⇌ NAD + Reduced riboflavin | cytosol_0 | 1.5.1.30, 1.5.1.41 | 6666666_._455589_._peg_._2185 | -
rxn00716_c0: uracil 5 carboxylate carboxy lyase uracil forming | H+ + Uracil 5-carboxylate ⇌ CO2 + Uracil | cytosol_0 | 4.1.1.66 | 6666666_._455589_._peg_._3400 | -
rxn05557_c0: iron (III) dicitrate transport via ABC system | H2O [cytosol_0] + ATP [cytosol_0] + 2 Citrate [extracellular_0] + fe3 [extracellular_0] → ADP [cytosol_0] + Phosphate [cytosol_0] + H+ [cytosol_0] + 2 Citrate [cytosol_0] + fe3 [cytosol_0] | several | - | - | -
rxn00973_c0: citrate hydroxymutase | Citrate ⇌ Isocitrate | cytosol_0 | 4.2.1.3 | - | -
rxn1.1.1.42_c0 | NADP + Isocitrate → NADPH + CO2 + 2-Oxoglutarate + H+ | cytosol_0 | - | 6666666_._455589_._peg_._4074 | -
acetoin_synthesis | NADH + H+ + diacetyl → NAD + (S)-Acetoin | cytosol_0 | - | 6666666_._455589_._peg_._936 | -
Butane23diol_synthesis | NADH + H+ + ACTN → Butane23diol + NAD | cytosol_0 | - | 6666666_._455589_._peg_._4074 | -
rxn05063_c0: carbamate hydro-lyase | H2O + Cyanate → Carbamate | cytosol_0 | 4.2.1.104 | 6666666_._455589_._peg_._126 | -
rxn06488_c0: Deoxylimonate A-ring-lactonohydrolase | H2O + Deoxylimonate ⇌ H+ + Deoxylimononic acid D-ring-lactone | cytosol_0 | 3.1.1.46 | 6666666_._455589_._peg_._2397 | -
rxn08471_c0: FMNH2-dependent monooxygenase (sulfoacetate) | O2 + FMNH2 + Sulfoacetate → H2O + Glyoxalate + FMN + H+ + Sulfite | cytosol_0 | - | 6666666_._455589_._peg_._3091 or 6666666_._455589_._peg_._888 | -
rxn10067_c0: FMN-dependent monooxygenase (hexanesulfonate) | O2 + FMNH2 + hexanesulfonate → H2O + FMN + H+ + Sulfite + hexanal | cytosol_0 | - | 6666666_._455589_._peg_._3091 or 6666666_._455589_._peg_._888 | -
rxn02886_c0: 3-Hydroxy-L-glutamate 1-carboxy-lyase | H+ + 3-Hydroxy-L-glutamate ⇌ CO2 + GABOB | cytosol_0 | 4.1.1.16 | 6666666_._455589_._peg_._2537 or 6666666_._455589_._peg_._3100 or 6666666_._455589_._peg_._124 or 6666666_._455589_._peg_._828 | -
rxn00721_c0: ATP:anthranilate N-adenylyltransferase | ATP + Anthranilate ⇌ PPi + H+ + N-Adenylylanthranilate | cytosol_0 | 2.7.7.55 | 6666666_._455589_._peg_._3235 | -
rxn08470_c0: FMNH2-dependent monooxygenase (butanesulfonate) | O2 + FMNH2 + butanesulfonate → H2O + FMN + H+ + Sulfite + Butanal | cytosol_0 | 1.14.14.5 | 6666666_._455589_._peg_._3091 or 6666666_._455589_._peg_._888 | -
rxn03378_c0: Se-Adenosylselenohomocysteine hydrolase | H2O + Se-Adenosylselenohomocysteine ⇌ Adenosine + Selenohomocysteine | cytosol_0 | 3.3.1.1 | 6666666_._455589_._peg_._2229 or 6666666_._455589_._peg_._1747 | -
rxn03380_c0: L-Serine hydro-lyase (adding homocysteine) | L-Serine + Selenohomocysteine ⇌ H2O + Selenocystathionine | cytosol_0 | 4.2.1.22 | 6666666_._455589_._peg_._572 | -
rxn08469_c0: FMNH2-dependent monooxygenase (ethanesulfonate) | O2 + FMNH2 + ethanesulfonate → H2O + FMN + H+ + Acetaldehyde + Sulfite | cytosol_0 | - | 6666666_._455589_._peg_._3091 or 6666666_._455589_._peg_._888 | -
rxn08467_c0: FMNH2-dependent monooxygenase | O2 + FMNH2 + Isethionate → H2O + FMN + H+ + Sulfite + Glycolaldehyde | cytosol_0 | 1.14.14.5 | 6666666_._455589_._peg_._3091 or 6666666_._455589_._peg_._888 | -
rxn01923_c0: 2-Methylpropanoyl-CoA:oxygen 2,3-oxidoreductase | O2 + 2 Isobutyryl-CoA → 2 H2O + 2 Methacrylyl-CoA | cytosol_0 | 1.3.99.2 | 6666666_._455589_._peg_._3281 | -
rxn02105_c0: Pentanamide amidohydrolase | H2O + Valeramide ⇌ NH3 + Valerate | cytosol_0 | 3.5.1.50 | 6666666_._455589_._peg_._3024 | -
rxn08129_c0: Amylomaltase (maltohexaose) | Maltose + Maltohexaose ⇌ D-Glucose + Maltoheptaose | cytosol_0 | 2.4.1.25 | 6666666_._455589_._peg_._242 | -
rxn00223_c0: D glucose aldose ketose isomerase | D-Glucose ⇌ D-Fructose | cytosol_0 | 5.3.1.5 | 6666666_._455589_._peg_._2161 | -
rxn01599_c0: (1-Hydroxycyclohexan-1-yl)acetyl-CoA cyclohexanone-lyase | (1-Hydroxycyclohexan-1-yl)acetyl-CoA ⇌ Acetyl-CoA + H+ + Cyclohexanone | cytosol_0 | 4.1.3.35 | 6666666_._455589_._peg_._1720 | -
rxn06673_c0: Acetyl-CoA:carbon-dioxide ligase (ADP-forming) | Acetyl-CoA + Carboxybiotin-carboxyl-carrier protein → Malonyl-CoA + Holo-[carboxylase] | cytosol_0 | 6.4.1.2 | - | -
rxn00730_c0: Malonyl-CoA:anthranilate N-malonyltransferase | Malonyl-CoA + Anthranilate ⇌ CoA + N-Malonylanthranilate | cytosol_0 | 2.3.1.113 | - | -
rxn06672_c0: biotin-carboxyl-carrier-protein:carbon-dioxide ligase (ADP-forming) | ATP + H2CO3 + Holo-[carboxylase] ⇌ ADP + Phosphate + H+ + Carboxybiotin-carboxyl-carrier protein | cytosol_0 | 6.3.4.14 | 6666666_._455589_._peg_._4449 or 6666666_._455589_._peg_._4448 | -
rxn02199_c0: Acetyl-CoA:chloramphenicol O3-acetyltransferase | Acetyl-CoA + Chloramphenicol ⇌ CoA + Chloramphenicol 3-acetate | cytosol_0 | 2.3.1.28 | 6666666_._455589_._peg_._1192 or 6666666_._455589_._peg_._2875 | -
valerate2.3.1.16 | Acetyl-CoA + Propionyl-CoA ⇌ 3-Oxovaleryl-CoA + CoA | cytosol_0 | - | 6666666_._455589_._peg_._3467 | -
acyl-CoA_thioestearase | H2O + Acetyl-CoA → CoA + Acetate + H+ | cytosol_0 | - | 6666666_._455589_._peg_._2164 | -
rxn08847_c0: Lysophospholipase L2 (2-acylglycerophosphoglycerol, n-C14:1) | H2O + 2-Acyl-sn-glycero-3-phosphoglycerol tetradec-7-enoyl → H+ + Glycerophosphoglycerol + tetradecenoate | cytosol_0 | 3.1.1.5 | 6666666_._455589_._peg_._2397 | -
rxn08819_c0: Lysophospholipase L2 (2-acylglycerophosphotidate, n-C14:1) | H2O + 2-tetradec-7-enoyl-sn-glycerol 3-phosphate → 2 H+ + Glycerol-3-phosphate + tetradecenoate | cytosol_0 | 3.1.1.5 | 6666666_._455589_._peg_._2397 | -
rxn01285_c0: R tartrate carboxy lyase D glycerate forming | H+ + Tartrate → CO2 + Glycerate | cytosol_0 | 4.1.1.73 | 6666666_._455589_._peg_._1721 | -
rxn2.7.1.165_c0 | ATP + Glycerate → ADP + 2-Phospho-D-glycerate | cytosol_0 | - | 6666666_._455589_._peg_._1991 | -
rxn12225_c0: 2-octaprenylphenol hydroxylase | O2 + 2 2-Octaprenylphenol → 2 2-Octaprenyl-6-hydroxyphenol | cytosol_0 | - | - | -
EC1.2.1.87 | NAD + CoA + Propanal → NADH + H+ + Propionyl-CoA | cytosol_0 | - | - | - Closed in the default model.
EC1.2.1.3 | NAD + Propanal → NADH + H+ + Propionate | cytosol_0 | - | - | -
sMMO | Methane + NADH + O2 + H+ → H2O + NAD + Methanol | cytosol_0 | - | 6666666_._455589_._peg_._1465 or 6666666_._455589_._peg_._1462 or 6666666_._455589_._peg_._1467 or 6666666_._455589_._peg_._1464 or 6666666_._455589_._peg_._1463 | -
rxn00847_c0: rxn00847 | Pyrroloquinoline-quinone + Methanol → Formaldehyde + PQQH2 | cytosol_0 | 1.1.99.8 | 6666666_._455589_._peg_._3908 or 6666666_._455589_._peg_._2627 or 6666666_._455589_._peg_._1844 or 6666666_._455589_._peg_._3635 or 6666666_._455589_._peg_._541 | -
lactate_isomerase | D-Lactate → L-Lactate | cytosol_0 | - | - | -
lactate_dehydrogenase | NAD + L-Lactate → NADH + Pyruvate + H+ | cytosol_0 | - | 6666666_._455589_._peg_._2820 or 6666666_._455589_._peg_._2821 | -
rxn02185_c0: 2-Acetolactate pyruvate-lyase (carboxylating) | TPP + ALCTT ⇌ Pyruvate + 2-Hydroxyethyl-ThPP | cytosol_0 | 2.2.1.6 | 6666666_._455589_._peg_._3482 or 6666666_._455589_._peg_._3481 | -
rxn4337_c0: 4-hydroxy-tetrahydropicolinate synthase | Pyruvate + L-Aspartate4-semialdehyde → (2S,4S)-4-Hydroxy-2,3,4,5-tetrahydrodipicolinate + H2O | cytosol_0 | - | 6666666_._455589_._peg_._980 | -
rxn11718_c0: 4-hydroxy-tetrahydropicolinate reductase | (2S,4S)-4-Hydroxy-2,3,4,5-tetrahydrodipicolinate + NADH + H+ ⇌ H2O + NAD + tetrahydrodipicolinate | cytosol_0 | - | 6666666_._455589_._peg_._3424 | -
rxn05938_c0: pyruvate ferredoxin oxidoreductase | CoA + Pyruvate + Oxidizedferredoxin → CO2 + Acetyl-CoA + H+ + Reducedferredoxin | cytosol_0 | 1.2.7.1 | 6666666_._455589_._peg_._3456 | -
rxn01151_c0: 3 deoxy D manno octulosonate D arabinose lyase pyruvate forming | Pyruvate + D-Arabinose → KDO | cytosol_0 | 4.1.2.23 | - | -
rxn03194_c0: (S)-2-Aceto-2-hydroxybutanoate pyruvate-lyase (carboxylating) | 2-Oxobutyrate + 2-Hydroxyethyl-ThPP ⇌ TPP + 2-Aceto-2-hydroxybutanoate | cytosol_0 | 2.2.1.6 | - | -
rxn08180_c0: Biotin synthase | S-Adenosyl-L-methionine + S + Dethiobiotin → L-Methionine + H+ + BIOT + 5'-Deoxyadenosine | cytosol_0 | 2.8.1.6 | - | -
rxn08308_c0: CDP-diacylglycerol synthetase (n-C14:1) | CTP + 1,2-ditetradec-7-enoyl-sn-glycerol 3-phosphate ⇌ PPi + H+ + CDP-1,2-ditetradec-7-enoylglycerol | cytosol_0 | 2.7.7.41 | - | -
rxn08201_c0: CDP-Diacylglycerol pyrophostatase (n-C14:1) | H2O + CDP-1,2-ditetradec-7-enoylglycerol → CMP + H+ + 1,2-ditetradec-7-enoyl-sn-glycerol 3-phosphate | cytosol_0 | 3.6.1.26 | 6666666_._455589_._peg_._3719 | -
rxn09207_c0: Phosphatidylserine syntase (n-C14:1) | L-Serine + CDP-1,2-ditetradec-7-enoylglycerol → CMP + 2 H+ + phosphatidylserine ditetradec-7-enoyl | cytosol_0 | 2.7.8.8 | 6666666_._455589_._peg_._876 | -
rxn09199_c0: Phosphatidylserine decarboxylase (n-C14:1) | 2 H+ + phosphatidylserine ditetradec-7-enoyl ⇌ CO2 + phosphatidylethanolamine ditetradec-7-enoyl | cytosol_0 | 4.1.1.65 | 6666666_._455589_._peg_._157 | -
rxn09198_c0: Phosphatidylserine decarboxylase (n-C14:0) | 2 H+ + phosphatidylserine ditetradecanoyl ⇌ CO2 + phosphatidylethanolamine ditetradecanoyl | cytosol_0 | 4.1.1.65 | 6666666_._455589_._peg_._157 | -
rxn08976_c0: quinone reductase | NADH + H+ + 2-Demethylmenaquinone 8 → NAD + 2-Demethylmenaquinol 8 | cytosol_0 | 1.6.5.2, 1.6.5.3 | 6666666_._455589_._peg_._3034 | -
rxn08528_c0: fumarate reductase | Fumarate + 2-Demethylmenaquinol 8 ⇌ Succinate + 2-Demethylmenaquinone 8 | cytosol_0 | 1.3.99.1 | 6666666_._455589_._peg_._4116 or 6666666_._455589_._peg_._4115 | -
rxn08527_c0: fumarate reductase | Succinate + Menaquinone 8 → Fumarate + Menaquinol 8 | cytosol_0 | 1.3.99.1 | 6666666_._455589_._peg_._4116 or 6666666_._455589_._peg_._4115 | -
rxn10094_c0: S-adenosylmethione:2-demethylmenaquinone methyltransferase | S-Adenosyl-L-methionine + 2-Demethylmenaquinone 8 → S-Adenosyl-homocysteine + H+ + Menaquinone 8 | cytosol_0 | - | - | -
rxn13661_c0: S-adenosylmethione:2-demthylmenaquinone methyltransferase (menaquinone 7) | S-Adenosyl-homocysteine + H+ + Menaquinone 7 → S-Adenosyl-L-methionine + 2dmmq7 | cytosol_0 | - | - | -
rxn06297_c0: S Adenosyl L methionine tRNA uridine 3 3 amino 3 carboxypropyltransferase | S-Adenosyl-L-methionine + tRNA uridine ⇌ 2 H+ + 5-Methylthioadenosine + tRNA 3-(3-amino-3-carboxypropyl)-uridine | cytosol_0 | 2.5.1.25 | 6666666_._455589_._peg_._2380 | -
rxn03091_c0: S Adenosyl L methionine 2 3 carboxy 3 aminopropyl L histidine methyltransferase | S-Adenosyl-L-methionine + 2-(3-Carboxy-3-aminopropyl)-L-histidine ⇌ S-Adenosyl-homocysteine + H+ + 2-[3-Carboxy-3-(methylammonio)propyl]-L-histidine | cytosol_0 | 2.1.1.98 | 6666666_._455589_._peg_._4164 | -
rxn06570_c0: S-Adenosyl-L-methionine:calmodulin-L-lysine N6-methyltransferase | S-Adenosyl-L-methionine + Calmodulin L-lysine ⇌ S-Adenosyl-homocysteine + H+ + Calmodulin N6-methyl-L-lysine | cytosol_0 | 2.1.1.60 | 6666666_._455589_._peg_._1815 | -
rxn05267_c0: 1 4 dihydroxy 2 naphthoate octaprenyltransferase | NADH + CO2 + PPi + H+ + 2dmmq7 → NAD + 1-4-Dihydroxy-2-naphthoate + all-trans-Heptaprenyl diphosphate | cytosol_0 | - | - | -
rxn08656_c0: Glycolate oxidase | Glycolate + Menaquinone 8 → Glyoxalate + Menaquinol 8 | cytosol_0 | - | 6666666_._455589_._peg_._2952 or 6666666_._455589_._peg_._1967 or 6666666_._455589_._peg_._2951 | -
rxn08971_c0: NADH dehydrogenase (menaquinone-8 & 0 protons) | NADH + H+ + Menaquinone 8 → NAD + Menaquinol 8 | cytosol_0 | 1.6.5.3 | 6666666_._455589_._peg_._3034 | -
rxn08657_c0: Glycolate oxidase | Glycolate + 2-Demethylmenaquinone 8 → Glyoxalate + 2-Demethylmenaquinol 8 | cytosol_0 | - | 6666666_._455589_._peg_._2952 or 6666666_._455589_._peg_._1967 or 6666666_._455589_._peg_._2951 | -
rxn08615_c0: glycogen synthase (ADPGlc) | ADPglucose + glycogen(n-1) ⇌ ADP + Glycogen | cytosol_0 | 2.4.1.21 | 6666666_._455589_._peg_._244 | -
rxn05740_c0: 1 4 alpha glucan branching enzyme | Phosphate + Glycogen ⇌ Glucose-1-phosphate + glycogen(n-1) | cytosol_0 | - | 6666666_._455589_._peg_._247 | -
rxn00058_c0: Ferrocytochrome-c:oxygen oxidoreductase | O2 + 4 H+ + 4 Cytochrome c2+ → 2 H2O + 4 Cytochrome c3+ | cytosol_0 | 1.7.2.1, 1.9.3.1 | 6666666_._455589_._peg_._3901 or 6666666_._455589_._peg_._1438 or 6666666_._455589_._peg_._3900 or 6666666_._455589_._peg_._3906 or 6666666_._455589_._peg_._1433 or 6666666_._455589_._peg_._1432 | -
HydroxylamineOxidoreductase | H2O + 4 Cytochrome c3+ + Hydroxylamine → 6 H+ + Nitrite + 4 Cytochrome c2+ | cytosol_0 | - | - | -
rxn08306_c0: CDP-diacylglycerol synthetase (n-C12:0) | CTP + 1,2-didodecanoyl-sn-glycerol 3-phosphate ⇌ PPi + H+ + CDP-1,2-didodecanoylglycerol | cytosol_0 | 2.7.7.41 | 6666666_._455589_._peg_._4421 | -
rxn09205_c0: Phosphatidylserine syntase (n-C12:0) | L-Serine + CDP-1,2-didodecanoylglycerol → CMP + 2 H+ + phosphatidylserine didodecanoyl | cytosol_0 | 2.7.8.8 | - | -
rxn09197_c0: Phosphatidylserine decarboxylase (n-C12:0) | 2 H+ + phosphatidylserine didodecanoyl ⇌ CO2 + phosphatidylethanolamine didodecanoyl | cytosol_0 | 4.1.1.65 | 6666666_._455589_._peg_._157 | -
rxn08199_c0: CDP-Diacylglycerol pyrophostatase (n-C12:0) | H2O + CDP-1,2-didodecanoylglycerol → CMP + H+ + 1,2-didodecanoyl-sn-glycerol 3-phosphate | cytosol_0 | 3.6.1.26 | 6666666_._455589_._peg_._3719 | -
rxn09200_c0: Phosphatidylserine decarboxylase (n-C16:0) | 2 H+ + phosphatidylserine dihexadecanoyl ⇌ CO2 + phosphatidylethanolamine dihexadecanoyl | cytosol_0 | 4.1.1.65 | 6666666_._455589_._peg_._157 | -
rxn08312_c0: CDP-diacylglycerol synthetase (n-C18:1) | CTP + 1,2-dioctadec-11-enoyl-sn-glycerol 3-phosphate ⇌ PPi + H+ + CDP-1,2-dioctadec-11-enoylglycerol | cytosol_0 | 2.7.7.41 | 6666666_._455589_._peg_._4421 | -
rxn09211_c0: Phosphatidylserine syntase (n-C18:1) | L-Serine + CDP-1,2-dioctadec-11-enoylglycerol → CMP + 2 H+ + phosphatidylserine dioctadec-11-enoyl | cytosol_0 | 2.7.8.8 | - | -
rxn09203_c0: Phosphatidylserine decarboxylase (n-C18:1) | 2 H+ + phosphatidylserine dioctadec-11-enoyl ⇌ CO2 + phosphatidylethanolamine dioctadec-11-enoyl | cytosol_0 | 4.1.1.65 | 6666666_._455589_._peg_._157 | -
rxn08205_c0: CDP-Diacylglycerol pyrophostatase (n-C18:1) | H2O + CDP-1,2-dioctadec-11-enoylglycerol → CMP + H+ + 1,2-dioctadec-11-enoyl-sn-glycerol 3-phosphate | cytosol_0 | 3.6.1.26 | 6666666_._455589_._peg_._3719 | -
rxn08309_c0: CDP-diacylglycerol synthetase (n-C16:0) | CTP + 1,2-dihexadecanoyl-sn-glycerol 3-phosphate ⇌ PPi + H+ + CDP-1,2-dihexadecanoylglycerol | cytosol_0 | 2.7.7.41 | 6666666_._455589_._peg_._4421 | -
rxn08202_c0: CDP-Diacylglycerol pyrophostatase (n-C16:0) | H2O + CDP-1,2-dihexadecanoylglycerol → CMP + H+ + 1,2-dihexadecanoyl-sn-glycerol 3-phosphate | cytosol_0 | 3.6.1.26 | - | -
rxn09208_c0: Phosphatidylserine syntase (n-C16:0) | L-Serine + CDP-1,2-dihexadecanoylglycerol → CMP + 2 H+ + phosphatidylserine dihexadecanoyl | cytosol_0 | 2.7.8.8 | 6666666_._455589_._peg_._876 | -
rxn00950_c0: Cystathionine L-homocysteine-lyase (deaminating) | H2O + Cystathionine → NH3 + Pyruvate + Homocysteine | cytosol_0 | 4.4.1.8 | 6666666_._455589_._peg_._1980 | -
rxn00953_c0: L-Serine hydro-lyase (adding homocysteine) | L-Serine + Homocysteine ⇌ H2O + Cystathionine | cytosol_0 | 4.2.1.22 | 6666666_._455589_._peg_._572 | -
rxn08307_c0: CDP-diacylglycerol synthetase (n-C14:0) | CTP + 1,2-ditetradecanoyl-sn-glycerol 3-phosphate ⇌ PPi + H+ + CDP-1,2-ditetradecanoylglycerol | cytosol_0 | 2.7.7.41 | 6666666_._455589_._peg_._4421 | -
rxn08200_c0: CDP-Diacylglycerol pyrophostatase (n-C14:0) | H2O + CDP-1,2-ditetradecanoylglycerol → CMP + H+ + 1,2-ditetradecanoyl-sn-glycerol 3-phosphate | cytosol_0 | 3.6.1.26 | 6666666_._455589_._peg_._3719 | -
rxn09206_c0: Phosphatidylserine syntase (n-C14:0) | L-Serine + CDP-1,2-ditetradecanoylglycerol → CMP + 2 H+ + phosphatidylserine ditetradecanoyl | cytosol_0 | 2.7.8.8 | 6666666_._455589_._peg_._876 | -
rxn02270_c0: Branched chain acyl CoA dehydrogenase | FADH2 + Tiglyl-CoA → FAD + H+ + 2-Methylbutyryl-CoA | cytosol_0 | 1.3.99.12 | - | -
rxn02268_c0: (S)-2-methylbutanoyl-CoA:oxygen 2,3-oxidoreductase | O2 + 2 2-Methylbutyryl-CoA ⇌ 2 H2O + 2 Tiglyl-CoA | cytosol_0 | 1.3.99.2 | 6666666_._455589_._peg_._3281 | -